One subsystem of Path2Models BMID000000141204, a genome-scale metabolic model of Staphylococcus epidermidis (strain ATCC 35984 / RP62A): 73 reactions and 74 genes.
The model assigns no subsystems; reactions are grouped by the KEGG pathway of their KEGG reaction, so a group may be only a fragment of its pathway. Arrows are two-way because the pipeline did not curate directions.

- UDP + ADP <-> ATP + UMP(2-) in the intracellular. ATP:UMP phosphotransferase (EC 2.7.4.14, 2.7.4.22, 2.7.4.25, 2.7.4.4), encoded by SERP0825 or SERP1045 or MetaCyc_GJJB_851_MONOMER or MetaCyc_GJJB_1072_MONOMER.
- uracil + 5-phosphoribosyl diphosphate <-> diphosphate(3-) + UMP(2-) in the intracellular. UMP:diphosphate phospho-alpha-D-ribosyltransferase (EC 2.4.2.9), encoded by SERP0764 or SERP1718 or MetaCyc_GJJB_790_MONOMER or MetaCyc_GJJB_1787_MONOMER.
- orotate + 5-phosphoribosyl diphosphate <-> diphosphate(3-) + orotidine 5'-phosphate(3-) in the intracellular. Orotidine-5'-phosphate:diphosphate phospho-alpha-D-ribosyl-transferase (EC 2.4.2.10), encoded by SERP0771 or MetaCyc_GJJB_797_MONOMER.
- H(+) + orotidine 5'-phosphate(3-) <-> CO(2) + UMP(2-) in the intracellular. orotidine-5'-phosphate carboxy-lyase (UMP-forming) (EC 4.1.1.23), encoded by SERP0770 or MetaCyc_GJJB_796_MONOMER.
- H(+) + ADP + UMP(2-) <-> uridine + ATP in the intracellular. ATP:uridine 5'-phosphotransferase (EC 2.7.1.48), encoded by SERP1175 or MetaCyc_GJJB_1202_MONOMER.
- 2 H(+) + UDP + UMP(2-) <-> UTP (3-) + uridine in the intracellular. UTP:uridine 5'-phosphotransferase (EC 2.7.1.48), encoded by SERP1175.
- H(+) + uridine + GTP <-> H(+) + GDP(2-) + UMP(2-) in the intracellular. GTP:uridine 5'-phosphotransferase (EC 2.7.1.48), encoded by SERP1175 or MetaCyc_GJJB_1202_MONOMER.
- H(+) + cytidine + GTP <-> H(+) + GDP(2-) + CMP in the intracellular. GTP:cytidine 5'-phosphotransferase (EC 2.7.1.-, 2.7.1.48), encoded by SERP1175.
- 2 H(+) + UMP(2-) + IDP <-> uridine + ITP(3-) in the intracellular. ITP:uridine 5'-phosphotransferase (EC 2.7.1.48), encoded by SERP1175.
- 2 H(+) + CMP + IDP <-> cytidine + ITP(3-) in the intracellular. ITP:cytidine 5'-phosphotransferase (EC 2.7.1.48), encoded by SERP1175.
- H(+) + CMP + ADP <-> ATP + cytidine in the intracellular. ATP:cytidine 5'-phosphotransferase (EC 2.7.1.-, 2.7.1.48, 2.7.1.76), encoded by SERP1175.
- 2 H(+) + UDP + CMP <-> UTP (3-) + cytidine in the intracellular. UTP:cytidine 5'-phosphotransferase (EC 2.7.1.48), encoded by SERP1175.
- H(+) + CMP + dADP <-> dATP + cytidine in the intracellular. dATP:cytidine 5'-phosphotransferase (EC 2.7.1.48), encoded by SERP1175.
- 2 H(+) + CMP + dGDP <-> cytidine + dGTP(3-) in the intracellular. dGTP:cytidine 5'-phosphotransferase (EC 2.7.1.48), encoded by SERP1175.
- 2 H(+) + dTDP + CMP <-> cytidine + dTTP(3-) in the intracellular. dTTP:cytidine 5'-phosphotransferase (EC 2.7.1.48), encoded by SERP1175.
- 2 H(+) + CMP + dCDP <-> cytidine + dCTP(3-) in the intracellular. dCTP:cytidine 5'-phosphotransferase (EC 2.7.1.48), encoded by SERP1175.
- 2 H(+) + CMP + dUDP <-> cytidine + dUTP(3-) in the intracellular. dUTP:cytidine 5'-phosphotransferase (EC 2.7.1.48), encoded by SERP1175.
- H(+) + H2O + cytidine <-> NH4(+) + uridine in the intracellular. Cytidine aminohydrolase (EC 3.5.4.5), encoded by SERP1135 or MetaCyc_GJJB_224_MONOMER or MetaCyc_GJJB_1162_MONOMER.
- 2 H(+) + CTP(3-) + ADP + phosphate <-> UTP (3-) + NH4(+) + ATP in the intracellular. UTP:ammonia ligase (ADP-forming) (EC 6.3.4.2), encoded by SERP1734.
- H(+) + H2O + dCMP(2-) <-> NH4(+) + dUMP in the intracellular. dCMP aminohydrolase (EC 3.5.4.12, 3.5.4.14), encoded by SERP1156 or MetaCyc_GJJB_224_MONOMER.
- dUDP + ADP <-> dUMP + ATP in the intracellular. ATP:dUMP phosphotransferase (EC 2.7.4.14, 2.7.4.22, 2.7.4.25, 2.7.4.4, 2.7.4.9, 2.7.4.-), encoded by SERP0120.
- H(+) + dUMP + ADP <-> ATP + 2'-deoxyuridine in the intracellular. ATP:deoxyuridine 5'-phosphotransferase (EC 2.7.1.21, 2.7.1.76), encoded by SERP1726 or MetaCyc_GJJB_1795_MONOMER.
- H(+) + H2O + 2'-deoxycytidine <-> NH4(+) + 2'-deoxyuridine in the intracellular. Deoxycytidine aminohydrolase (EC 3.5.4.14, 3.5.4.5), encoded by SERP1135.
- 2'-deoxyuridine + phosphate <-> uracil + 2-deoxy-alpha-D-ribose 1-phosphate(2-) in the intracellular. deoxyuridine:orthophosphate 2-deoxy-D-ribosyltransferase (EC 2.4.2.1, 2.4.2.2, 2.4.2.23, 2.4.2.4), encoded by SERP1747 or MetaCyc_GJJB_1813_MONOMER.
- thymidine + phosphate <-> thymine + 2-deoxy-alpha-D-ribose 1-phosphate(2-) in the intracellular. thymidine:phosphate deoxy-alpha-D-ribosyltransferase (EC 2.4.2.2, 2.4.2.4), encoded by MetaCyc_GJJB_1813_MONOMER.
- uridine + phosphate <-> uracil + alpha-D-ribose 1-phosphate(2-) in the intracellular. Uridine:phosphate alpha-D-ribosyltransferase (EC 2.4.2.2, 2.4.2.3), encoded by MetaCyc_GJJB_1813_MONOMER.
- cytidine + phosphate <-> alpha-D-ribose 1-phosphate(2-) + cytosine in the intracellular. Cytidine:orthophosphate alpha-D-ribosyltransferase (EC 2.4.2.2), encoded by SERP1744.
- H2O + cytidine <-> beta-D-ribose + cytosine in the intracellular. Cytidine ribohydrolase (EC 3.2.2.1, 3.2.2.3, 3.2.2.8), encoded by SERP1744.
- H(+) + H2O + cytosine <-> NH4(+) + uracil in the intracellular. Cytosine aminohydrolase (EC 3.5.4.1), no gene assigned.
- H(+) + H2O + dCTP(3-) <-> NH4(+) + dUTP(3-) in the intracellular. dCTP aminohydrolase (EC 3.5.4.13, 3.5.4.14), no gene assigned.
- 2 H(+) + dUDP + UMP(2-) <-> uridine + dUTP(3-) in the intracellular. dUTP:uridine 5'-phosphotransferase (EC 2.7.1.48), encoded by SERP1175.
- thioredoxin disulfide + H2O + dUTP(3-) <-> UTP (3-) + thioredoxin in the intracellular. 2'-Deoxyuridine 5'-triphosphate:oxydized-thioredoxin 2'-oxidoreductase (EC 1.17.4.2), encoded by SERP2183.
- thioredoxin + UDP <-> thioredoxin disulfide + H2O + dUDP in the intracellular. 2'-Deoxyuridine 5'-diphosphate:oxidized-thioredoxin 2'-oxidoreductase (EC 1.17.4.1), encoded by SERP0397 or SERP0398 or SERP1510 or SERP1513 or MetaCyc_GJJB_417_MONOMER or MetaCyc_GJJB_418_MONOMER or MetaCyc_GJJB_1574_MONOMER.
- H(+) + ATP + dUDP <-> dUTP(3-) + ADP in the intracellular. ATP:dUDP phosphotransferase (EC 2.7.4.6), encoded by SERP1037.
- H2O + dUTP(3-) <-> H(+) + diphosphate(3-) + dUMP in the intracellular. dUTP nucleotidohydrolase (EC 3.6.1.19, 3.6.1.23), encoded by SERP0734.
- (6R)-5,10-methylenetetrahydrofolate + dUMP <-> dTMP + dihydrofolate(2-) in the intracellular. 5,10-Methylenetetrahydrofolate:dUMP C-methyltransferase (EC 2.1.1.45), encoded by SERP1003 or SERP1582 or MetaCyc_GJJB_1029_MONOMER or MetaCyc_GJJB_1646_MONOMER.
- dTDP + ADP <-> dTMP + ATP in the intracellular. ATP:dTMP phosphotransferase (EC 2.7.4.12, 2.7.4.9), encoded by SERP0120 or MetaCyc_GJJB_124_MONOMER.
- H(+) + dTMP + ADP <-> ATP + thymidine in the intracellular. ATP:thymidine 5'-phosphotransferase (EC 2.7.1.21), encoded by SERP1726 or MetaCyc_GJJB_1795_MONOMER.
- diphosphate(3-) + A 3'-phosphopolynucleotide <-> UTP (3-) + A 3'-phosphopolynucleotide in the intracellular. UTP:RNA uridylyltransferase (EC 2.7.7.48, 2.7.7.52, 2.7.7.6), encoded by SERP0183 or SERP0184 or SERP0777 or SERP1735 or SERP1805.
- UDP + A 3'-phosphopolynucleotide <-> A 3'-phosphopolynucleotide + phosphate in the intracellular. polyribonucleotide:phosphate uridylyltransferase (EC 2.7.7.8), encoded by SERP0841.
- A 3'-phosphopolynucleotide + CTP(3-) <-> diphosphate(3-) + A 3'-phosphopolynucleotide in the intracellular. CTP:RNA cytidylyltransferase (DNA-directed) (EC 2.7.7.48, 2.7.7.6), encoded by SERP0183 or SERP0184 or SERP0777 or SERP1735 or SERP1805.
- CDP + A 3'-phosphopolynucleotide <-> A 3'-phosphopolynucleotide + phosphate in the intracellular. polyribonucleotide:phosphate cytidylyltransferase (EC 2.7.7.8), encoded by SERP0841.
- diphosphate(3-) + DNA <-> dCTP(3-) + DNA in the intracellular. Deoxycytidine triphosphate:DNA deoxynucleotidyltransferase (DNA-directed) (EC 2.7.7.7), encoded by SERP0114 or SERP0122 or SERP0831 or SERP1154 or SERP1254 or SERP1266 or SERP1432 or SERP1537 or SERP1538 or SERP2552.
- 2 H(+) + dCDP + UMP(2-) <-> uridine + dCTP(3-) in the intracellular. dCTP:uridine 5'-phosphotransferase (EC 2.7.1.48), encoded by SERP1175.
- thioredoxin + CTP(3-) <-> thioredoxin disulfide + H2O + dCTP(3-) in the intracellular. 2'-Deoxyuridine 5'-triphosphate:oxydized-thioredoxin 2'-oxidoreductase (EC 1.17.4.2), encoded by SERP2183.
- H(+) + ATP + dCDP <-> dCTP(3-) + ADP in the intracellular. ATP:dCDP phosphotransferase (EC 2.7.4.6), encoded by SERP1037 or MetaCyc_GJJB_1064_MONOMER.
- H(+) + thioredoxin disulfide + NADPH <-> thioredoxin + NADP(+) in the intracellular. NADPH:oxidized-thioredoxin oxidoreductase (EC 1.6.4.5, 1.8.1.9), encoded by SERP0432 or MetaCyc_GJJB_453_MONOMER.
- thioredoxin + CDP <-> thioredoxin disulfide + H2O + dCDP in the intracellular. 2'-Deoxycytidine diphosphate:oxidized-thioredoxin 2'-oxidoreductase (EC 1.17.4.1), encoded by SERP0397 or SERP0398 or SERP1510 or SERP1513.
- dCDP + ADP <-> dCMP(2-) + ATP in the intracellular. ATP:dCMP phosphotransferase (EC 2.7.4.14, 2.7.4.25, 2.7.4.-), encoded by SERP1045 or MetaCyc_GJJB_1072_MONOMER.
- H(+) + dCMP(2-) + ADP <-> ATP + 2'-deoxycytidine in the intracellular. ATP:deoxycitidine 5'-phosphotransferase (EC 2.7.1.145, 2.7.1.21, 2.7.1.74, 2.7.1.76), encoded by SERP0202.
- H2O + dCDP <-> H(+) + dCMP(2-) + phosphate in the intracellular. dCDP nucleotidohydrolase (EC 3.6.1.12, 3.6.1.15, 3.6.1.19, 3.6.1.6, 3.6.1.9), encoded by SERP1045.
- H(+) + dADP + UMP(2-) <-> dATP + uridine in the intracellular. dATP:uridine 5'-phosphotransferase (EC 2.7.1.48), encoded by SERP1175.
- 2 H(+) + dGDP + UMP(2-) <-> uridine + dGTP(3-) in the intracellular. dGTP:uridine 5'-phosphotransferase (EC 2.7.1.48), encoded by SERP1175.
- 2 H(+) + dTDP + UMP(2-) <-> uridine + dTTP(3-) in the intracellular. dTTP:uridine 5'-phosphotransferase (EC 2.7.1.48), encoded by SERP1175.
- diphosphate(3-) + DNA <-> dTTP(3-) + DNA in the intracellular. deoxythymidine triphosphate:DNA deoxynucleotidyltransferase (DNA-directed) (EC 2.7.7.7), encoded by SERP0114 or SERP0122 or SERP0831 or SERP1154 or SERP1254 or SERP1266 or SERP1432 or SERP1537 or SERP1538 or SERP2552.
- H(+) + dTDP + ATP <-> dTTP(3-) + ADP in the intracellular. ATP:dTDP phosphotransferase (EC 2.7.4.6), encoded by SERP1037 or MetaCyc_GJJB_1064_MONOMER.
- H(+) + diphosphate(3-) + UMP(2-) <-> UTP (3-) + H2O in the intracellular. Uridine triphosphate pyrophosphohydrolase (EC 3.1.3.31, 3.1.4.1, 3.6.1.19, 3.6.1.23, 3.6.1.8, 3.6.1.9), encoded by SERP0734.
- H(+) + UDP + ATP <-> UTP (3-) + ADP in the intracellular. ATP:UDP phosphotransferase (EC 2.7.4.6), encoded by SERP1037 or MetaCyc_GJJB_1064_MONOMER.
- 2 H(+) + CTP(3-) + ADP + L-glutamate + phosphate <-> UTP (3-) + H2O + ATP + L-glutamine zwitterion in the intracellular. UTP:L-glutamine amido-ligase (ADP-forming) (EC 6.3.4.2), encoded by SERP1734 or MetaCyc_GJJB_1803_MONOMER.
- H2O + 2 ATP + L-glutamine zwitterion + bicarbonate <-> 2 H(+) + carbamoyl phosphate(2-) + 2 ADP + L-glutamate + phosphate in the intracellular. hydrogen-carbonate:L-glutamine amido-ligase (ADP-forming, carbamate-phosphorylating) (EC 6.3.5.5), encoded by SERP0768 or SERP0769 or MetaCyc_GJJB_794_MONOMER or MetaCyc_GJJB_795_MONOMER.
- H(+) + N-carbamoyl-L-aspartate(2-) + phosphate <-> carbamoyl phosphate(2-) + L-aspartate(1-) in the intracellular. carbamoyl-phosphate:L-aspartate carbamoyltransferase (EC 2.1.3.2), encoded by SERP0766 or MetaCyc_GJJB_792_MONOMER.
- H(+) + H(+) + UDP + phosphate <-> UTP (3-) + H2O in the intracellular. UTP phosphohydrolase (EC 3.1.3.31, 3.1.3.8, 3.6.1.15, 3.6.1.28, 3.6.1.3, 3.6.1.39, 3.6.1.5, 3.6.1.6, 3.6.1.9, 3.6.3.44, 3.6.4.1, 3.6.4.12, 3.6.4.13, 3.6.4.2, 3.6.4.8, 3.6.4.9), encoded by MetaCyc_GJJB_759_MONOMER.
- H2O + pseudouridine 5'-phosphate(2-) <-> uracil + D-ribose 5-phosphate in the intracellular. uracil hydro-lyase (adding D-ribose 5-phosphate;pseudouridine-5'-phosphate-forming) (EC 3.2.-.-, 4.2.1.70), encoded by MetaCyc_GJJB_864_MONOMER or MetaCyc_GJJB_1083_MONOMER.
- UDP + H2O <-> H(+) + UMP(2-) + phosphate in the intracellular. UDP phosphohydrolase (EC 3.1.3.31, 3.6.1.15, 3.6.1.22, 3.6.1.42, 3.6.1.5, 3.6.1.6, 3.6.1.9, 3.6.4.9), no gene assigned.
- orotate + succinate(2-) <-> (S)-dihydroorotate + fumarate(2-) in the intracellular. (S)-dihydroorotate:fumarate oxidoreductase (EC 1.3.98.1), encoded by SERP2144 or MetaCyc_GJJB_2221_MONOMER.
- H2O + (S)-dihydroorotate <-> H(+) + N-carbamoyl-L-aspartate(2-) in the intracellular. (S)-dihydroorotate amidohydrolase (EC 3.5.2.3), encoded by SERP0767 or MetaCyc_GJJB_793_MONOMER.
- orotate + a quinol <-> a quinone + (S)-dihydroorotate in the intracellular. (S)-dihydroorotate:quinone oxidoreductase (EC 1.3.5.2), encoded by SERP2144.
- H(+) + NADH(2-) + orotate <-> (S)-dihydroorotate + NAD(+) in the intracellular. (S)-dihydroorotate:NAD+ oxidoreductase (EC 1.3.1.14, 1.3.3.2, 1.3.99.11), encoded by SERP2144 or MetaCyc_GJJB_2221_MONOMER.
- H(+) + pseudouridine 5'-phosphate(2-) + ADP <-> ATP + pseudouridine in the intracellular. ATP:pseudouridine 5'-phosphotransferase (EC 2.7.1.83), no gene assigned.
- H(+) + CDP + ATP <-> CTP(3-) + ADP in the intracellular. ATP:CDP phosphotransferase (EC 2.7.4.3, 2.7.4.6), encoded by SERP1037 or MetaCyc_GJJB_1064_MONOMER.
- H2O + CTP(3-) <-> H(+) + CDP + phosphate in the intracellular. CTP phosphohydrolase (EC 3.1.3.2, 3.1.3.8, 3.1.4.16, 3.1.4.37, 3.6.1.15, 3.6.1.28, 3.6.1.3, 3.6.1.5, 3.6.1.6, 3.6.1.9, 3.6.3.44, 3.6.4.1, 3.6.4.12, 3.6.4.13, 3.6.4.2, 3.6.4.8, 3.6.4.9), encoded by MetaCyc_GJJB_759_MONOMER.
- CDP + ADP <-> ATP + CMP in the intracellular. ATP:CMP phosphotransferase (EC 2.7.4.14, 2.7.4.25, 2.7.4.3), encoded by SERP1045 or MetaCyc_GJJB_1072_MONOMER.
- H2O + CDP <-> H(+) + CMP + phosphate in the intracellular. CDP phosphohydrolase (EC 3.1.3.2, 3.1.3.31, 3.1.4.16, 3.1.4.37, 3.6.1.15, 3.6.1.5, 3.6.1.6, 3.6.1.9, 3.6.4.9), no gene assigned.

Genes: SERP0397, SERP0398, SERP1510, SERP1513, MetaCyc_GJJB_417_MONOMER, MetaCyc_GJJB_418_MONOMER, MetaCyc_GJJB_1574_MONOMER, SERP0825, SERP1045, MetaCyc_GJJB_851_MONOMER, MetaCyc_GJJB_1072_MONOMER, SERP0768, SERP0769, MetaCyc_GJJB_794_MONOMER, MetaCyc_GJJB_795_MONOMER, SERP0766, MetaCyc_GJJB_792_MONOMER, SERP0767, MetaCyc_GJJB_793_MONOMER, SERP2144, MetaCyc_GJJB_2221_MONOMER, SERP0771, MetaCyc_GJJB_797_MONOMER, SERP0841, SERP0183, SERP0184, SERP0777, SERP1735, SERP1805, SERP1037, MetaCyc_GJJB_1064_MONOMER, SERP1734, MetaCyc_GJJB_1803_MONOMER, SERP0764, SERP1718, MetaCyc_GJJB_790_MONOMER, MetaCyc_GJJB_1787_MONOMER, SERP1175, MetaCyc_GJJB_1202_MONOMER, SERP1135, MetaCyc_GJJB_224_MONOMER, MetaCyc_GJJB_1162_MONOMER, SERP1744, SERP0432, MetaCyc_GJJB_453_MONOMER, SERP2183, SERP0114, SERP0122, SERP0831, SERP1154, SERP1254, SERP1266, SERP1432, SERP1537, SERP1538, SERP2552, SERP0202, SERP1156, SERP0120, SERP1726, MetaCyc_GJJB_1795_MONOMER, SERP1747, MetaCyc_GJJB_1813_MONOMER, SERP1003, SERP1582, MetaCyc_GJJB_1029_MONOMER, MetaCyc_GJJB_1646_MONOMER, MetaCyc_GJJB_124_MONOMER, SERP0770, MetaCyc_GJJB_796_MONOMER, SERP0734, MetaCyc_GJJB_864_MONOMER, MetaCyc_GJJB_1083_MONOMER, MetaCyc_GJJB_759_MONOMER

Subsystem: Pyrimidine metabolism